One subsystem of EMBL GEMs Culturomica massiliensis Marseille P2698, a genome-scale metabolic model of Culturomica massiliensis Marseille P2698: 9 reactions and 12 genes.
The model file names no subsystems; reactions are grouped by the subsystem or pathway that their identifiers have in BiGG, VMH, KEGG or MetaCyc, so a group may be only a fragment of its pathway.

reaction | equation | compartment | EC | gene rule | PMID
Calcium transport via ABC system | ATP [cytosol] + H2O [cytosol] + Calcium [extracellular space] -> ADP [cytosol] + Calcium [cytosol] + H+ [cytosol] + Phosphate [cytosol] | several | 3.6.3.8 | WP_068689468.1 | -
Cytochrome oxidase bd (ubiquinol-8: 2 protons) | 2 H+ [cytosol] + 0.5 O2 [cytosol] + Ubiquinol-8 [cytosol] -> H2O [cytosol] + Ubiquinone-8 [cytosol] + 2 H+ [extracellular space] | several | - | WP_021989097.1 and WP_068691717.1 | -
Cytochrome oxidase bd (menaquinol-8: 2 protons) (periplasm) | 2 H+ [cytosol] + Menaquinol 8 [cytosol] + 0.5 O2 [cytosol] -> H2O [cytosol] + Menaquinone 8 [cytosol] + 2 H+ [periplasm] | several | - | WP_021989097.1 and WP_068691717.1 | -
Cytochrome oxidase bd (ubiquinol-8: 2 protons) (periplasm) | 2 H+ [cytosol] + 0.5 O2 [cytosol] + Ubiquinol-8 [cytosol] -> H2O [cytosol] + Ubiquinone-8 [cytosol] + 2 H+ [periplasm] | several | - | WP_021989097.1 and WP_068691717.1 | -
NADH dehydrogenase (ubiquinone-8 ) | H+ + NADH + Ubiquinone-8 -> NAD+ + Ubiquinol-8 | cytosol | - | WP_068688618.1 or WP_068691158.1 | -
NADPH Quinone Reductase (Ubiquinone-8) | H+ + NADPH + Ubiquinone-8 -> NADP+ + Ubiquinol-8 | cytosol | - | WP_068690696.1 | -
Pyruvate oxidase | H2O + Pyruvate + Ubiquinone-8 -> Acetate + CO2 + Ubiquinol-8 | cytosol | - | WP_068689782.1 | -
QRr | H+ + NADPH + Ubiquinone -> NADP+ + Ubiquinol | cytosol | - | WP_068690696.1 | -
Thioredoxin reductase (NADPH) | H+ + NADPH + Oxidized thioredoxin -> NADP+ + Reduced thioredoxin | cytosol | 1.8.1.9 | WP_021988369.1 or WP_068688993.1 or WP_068690412.1 or (WP_021988369.1 and WP_021989156.1) or (WP_021988369.1 and WP_068689663.1) or (WP_021988369.1 and WP_068690412.1) | -

Subsystem: Oxidative Phosphorylation